One subsystem of Path2Models BMID000000142551, a genome-scale metabolic model of Escherichia coli O104:H4 (strain 2009EL-2050): 43 reactions and 14 genes.
The model assigns no subsystems; reactions are grouped by the KEGG pathway of their KEGG reaction, so a group may be only a fragment of its pathway. Arrows are two-way because the pipeline did not curate directions.

1. R07765, EC 1.3.1.93
   H(+) + NADH(2-) + (2E)-Octadecenoyl-[acp] ⇌ Octadecanoyl-[acyl-carrier protein] + NAD(+)  (intracellular)
   Genes: O3M_13865
   KEGG R07765

2. Hexadecanoyl-[acyl-carrier protein]:malonyl-CoA C-acyltransferase(decarboxylating, oxoacyl- and enoyl-reducing), EC 1.3.1.9, 2.3.1.86
   H(+) + NADH(2-) + trans-Hexadec-2-enoyl-[acp] ⇌ NAD(+) + palmitoyl-[acyl-carrier protein]  (intracellular)
   Genes: O3M_13865
   KEGG R04969

3. R07762, EC 2.3.1.179, 2.3.1.199, 2.3.1.41
   CO(2) + 3-Oxostearoyl-[acp] + holo-[acyl-carrier protein] ⇌ carboxyacetyl-[acyl-carrier protein] + palmitoyl-[acyl-carrier protein]  (intracellular)
   Genes: O3M_15060 or O3M_07830
   KEGG R07762

4. Hexadecanoyl-[acyl-carrier protein:malonyl-CoA C-acyltransferase(decarboxylating, oxoacyl- and enoyl-reducing and thioester-hydrolysing), EC 1.3.1.10, 2.3.1.85
   H(+) + trans-Hexadec-2-enoyl-[acp] + NADPH ⇌ NADP(+) + palmitoyl-[acyl-carrier protein]  (intracellular)
   Genes: O3M_13865
   KEGG R04970

5. R07763, EC 1.1.1.100
   H(+) + 3-Oxostearoyl-[acp] + NADPH ⇌ 3-Hydroxyoctadecanoyl-[acp] + NADP(+)  (intracellular)
   Genes: O3M_15070
   KEGG R07763

6. R07764, EC 4.2.1.134
   H2O + (2E)-Octadecenoyl-[acp] ⇌ 3-Hydroxyoctadecanoyl-[acp]  (intracellular)
   Genes: O3M_20570
   KEGG R07764

7. (3R)-3-Hydroxypalmitoyl-[acyl-carrier-protein]:NADP+ oxidoreductase, EC 1.1.1.100, 2.3.1.85, 2.3.1.86
   H(+) + 3-oxopalmitoyl-[acyl-carrier protein] + NADPH ⇌ (3R)-3-Hydroxypalmitoyl-[acyl-carrier protein] + NADP(+)  (intracellular)
   Genes: O3M_15070
   KEGG R04543

8. (3R)-3-Hydroxypalmitoyl-[acyl-carrier-protein] hydro-lyase, EC 2.3.1.85, 2.3.1.86, 4.2.1.59, 4.2.1.61
   H2O + trans-Hexadec-2-enoyl-[acp] ⇌ (3R)-3-Hydroxypalmitoyl-[acyl-carrier protein]  (intracellular)
   Genes: O3M_16545 or O3M_20570
   KEGG R04544

9. (3R)-3-Hydroxytetradecanoyl-[acyl-carrier-protein]:NADP+ oxidoreductase, EC 1.1.1.100, 2.3.1.85, 2.3.1.86
   H(+) + 3-Oxotetradecanoyl-[acp] + NADPH ⇌ (3R)-3-Hydroxytetradecanoyl-[acyl-carrier protein] + NADP(+)  (intracellular)
   Genes: O3M_15070
   KEGG R04566

10. (3R)-3-Hydroxypalmitoyl-[acyl-carrier-protein] hydro-lyase, EC 2.3.1.85, 2.3.1.86, 4.2.1.59, 4.2.1.61
   H2O + trans-Tetradec-2-enoyl-[acp] ⇌ (3R)-3-Hydroxytetradecanoyl-[acyl-carrier protein]  (intracellular)
   Genes: O3M_16545 or O3M_20570
   KEGG R04568

11. (3R)-3-Hydroxydodecanoyl-[acyl-carrier-protein]:NADP+ oxidoreductase, EC 1.1.1.100, 2.3.1.85, 2.3.1.86
   H(+) + 3-Oxododecanoyl-[acp] + NADPH ⇌ (R)-3-Hydroxydodecanoyl-[acp] + NADP(+)  (intracellular)
   Genes: O3M_15070
   KEGG R04964

12. (3R)-3-Hydroxybutanoyl-[acyl-carrier-protein] hydro-lyase, EC 2.3.1.85, 2.3.1.86, 4.2.1.58, 4.2.1.59, 4.2.1.60, 4.2.1.61
   H2O + trans-Dodec-2-enoyl-[acp] ⇌ (R)-3-Hydroxydodecanoyl-[acp]  (intracellular)
   Genes: O3M_16545 or O3M_20570
   KEGG R04965

13. (3R)-3-Hydroxydecanoyl-[acyl-carrier-protein]:NADP+ oxidoreductase, EC 1.1.1.100, 2.3.1.85, 2.3.1.86
   H(+) + 3-Oxodecanoyl-[acp] + NADPH ⇌ (3R)-3-Hydroxydecanoyl-[acyl-carrier protein] + NADP(+)  (intracellular)
   Genes: O3M_15070
   KEGG R04534

14. (3R)-3-Hydroxybutanoyl-[acyl-carrier-protein] hydro-lyase, EC 2.3.1.85, 2.3.1.86, 4.2.1.58, 4.2.1.59, 4.2.1.60, 4.2.1.61
   H2O + trans-Dec-2-enoyl-[acp] ⇌ (3R)-3-Hydroxydecanoyl-[acyl-carrier protein]  (intracellular)
   Genes: O3M_16545 or O3M_20570
   KEGG R04535

15. (3R)-3-Hydroxyoctanoyl-[acyl-carrier-protein]:NADP+ oxidoreductase, EC 1.1.1.100, 2.3.1.85, 2.3.1.86
   H(+) + 3-Oxooctanoyl-[acp] + NADPH ⇌ (3R)-3-Hydroxyoctanoyl-[acyl-carrier protein] + NADP(+)  (intracellular)
   Genes: O3M_15070
   KEGG R04536

16. (3R)-3-Hydroxybutanoyl-[acyl-carrier-protein] hydro-lyase, EC 2.3.1.85, 2.3.1.86, 4.2.1.58, 4.2.1.59, 4.2.1.61
   H2O + trans-Oct-2-enoyl-[acp] ⇌ (3R)-3-Hydroxyoctanoyl-[acyl-carrier protein]  (intracellular)
   Genes: O3M_16545 or O3M_20570
   KEGG R04537

17. (3R)-3-Hydroxyhexanoyl-[acyl-carrier-protein]:NADP+ oxidoreductase, EC 1.1.1.100, 2.3.1.85, 2.3.1.86
   H(+) + 3-Oxohexanoyl-[acp] + NADPH ⇌ (R)-3-Hydroxyhexanoyl-[acp] + NADP(+)  (intracellular)
   Genes: O3M_15070
   KEGG R04953

18. (3R)-3-Hydroxybutanoyl-[acyl-carrier-protein] hydro-lyase, EC 2.3.1.85, 2.3.1.86, 4.2.1.58, 4.2.1.59
   H2O + trans-Hex-2-enoyl-[acp] ⇌ (R)-3-Hydroxyhexanoyl-[acp]  (intracellular)
   Genes: O3M_16545 or O3M_20570
   KEGG R04954

19. (3R)-3-Hydroxybutanoyl-[acyl-carrier protein]:NADP+ oxidoreductase, EC 1.1.1.100, 2.3.1.85, 2.3.1.86
   H(+) + acetoacetyl-[acyl-carrier protein] + NADPH ⇌ NADP(+) + (3R)-3-Hydroxybutanoyl-[acyl-carrier protein]  (intracellular)
   Genes: O3M_15070
   KEGG R04533

20. (3R)-3-Hydroxybutanoyl-[acyl-carrier-protein] hydro-lyase, EC 4.2.1.58, 4.2.1.59
   H2O + But-2-enoyl-[acyl-carrier protein] ⇌ (3R)-3-Hydroxybutanoyl-[acyl-carrier protein]  (intracellular)
   Genes: O3M_16545 or O3M_20570
   KEGG R04428

21. Tetradecanoyl-[acyl-carrier protein]:malonyl-CoA C-acyltransferase(decarboxylating, oxoacyl- and enoyl-reducing and thioester-hydrolysing), EC 1.3.1.10, 2.3.1.85
   H(+) + trans-Tetradec-2-enoyl-[acp] + NADPH ⇌ NADP(+) + myristoyl-[acyl-carrier protein]  (intracellular)
   Genes: O3M_13865
   KEGG R04967

22. Tetradecanoyl-[acyl-carrier protein]:malonyl-[acyl-carrier-protein] C-acyltransferase (decarboxylating), EC 2.3.1.179, 2.3.1.180, 2.3.1.41, 2.3.1.85, 2.3.1.86
   CO(2) + 3-oxopalmitoyl-[acyl-carrier protein] + holo-[acyl-carrier protein] ⇌ carboxyacetyl-[acyl-carrier protein] + myristoyl-[acyl-carrier protein]  (intracellular)
   Genes: O3M_15060 or O3M_07830
   KEGG R04968

23. Acyl-[acyl-carrier-protein]:malonyl-[acyl-carrier-protein] C-acyltransferase (decarboxylating), EC 2.3.1.179, 2.3.1.180, 2.3.1.41, 2.3.1.85, 2.3.1.86
   acetyl-[acyl-carrier protein] + carboxyacetyl-[acyl-carrier protein] ⇌ acetoacetyl-[acyl-carrier protein] + CO(2) + holo-[acyl-carrier protein]  (intracellular)
   Genes: O3M_15080 or O3M_07830 or O3M_15060
   KEGG R04355

24. acetyl-CoA:[acyl-carrier-protein] S-acetyltransferase, EC 2.3.1.179, 2.3.1.180, 2.3.1.38, 2.3.1.41, 2.3.1.85, 2.3.1.86
   CoA + acetyl-[acyl-carrier protein] ⇌ acetyl-CoA(4-) + holo-[acyl-carrier protein]  (intracellular)
   Genes: O3M_15080
   KEGG R01624

25. dodecanoyl-[acyl-carrier-protein]:malonyl-[acyl-carrier-protein] C-acyltransferase (decarboxylating), EC 2.3.1.179, 2.3.1.180, 2.3.1.41, 2.3.1.85, 2.3.1.86
   CO(2) + 3-Oxotetradecanoyl-[acp] + holo-[acyl-carrier protein] ⇌ carboxyacetyl-[acyl-carrier protein] + a dodecanoyl-[acp]  (intracellular)
   Genes: O3M_15060 or O3M_07830
   KEGG R04726

26. Dodecanoyl-[acyl-carrier protein]:malonyl-CoA C-acyltransferase(decarboxylating, oxoacyl- and enoyl-reducing), EC 1.3.1.9, 2.3.1.86
   H(+) + NADH(2-) + trans-Dodec-2-enoyl-[acp] ⇌ a dodecanoyl-[acp] + NAD(+)  (intracellular)
   Genes: O3M_13865
   KEGG R04724

27. Dodecanoyl-[acyl-carrier protein]: malonyl-CoA C-acyltransferase(decarboxylating, oxoacyl- and enoyl-reducing and thioester-hydrolysing), EC 1.3.1.10, 2.3.1.85
   H(+) + trans-Dodec-2-enoyl-[acp] + NADPH ⇌ NADP(+) + a dodecanoyl-[acp]  (intracellular)
   Genes: O3M_13865
   KEGG R04725

28. Decanoyl-[acyl-carrier protein]:malonyl-CoA C-acyltransferase(decarboxylating, oxoacyl- and enoyl-reducing and thioester-hydrolysing), EC 1.3.1.10, 2.3.1.85
   H(+) + trans-Dec-2-enoyl-[acp] + NADPH ⇌ decanoyl-[acyl-carrier protein] + NADP(+)  (intracellular)
   Genes: O3M_13865
   KEGG R04962

29. Decanoyl-[acyl-carrier protein]:malonyl-[acyl-carrier-protein] C-acyltransferase (decarboxylating), EC 2.3.1.179, 2.3.1.180, 2.3.1.41, 2.3.1.85, 2.3.1.86
   CO(2) + 3-Oxododecanoyl-[acp] + holo-[acyl-carrier protein] ⇌ decanoyl-[acyl-carrier protein] + carboxyacetyl-[acyl-carrier protein]  (intracellular)
   Genes: O3M_15060 or O3M_07830
   KEGG R04963

30. Decanoyl-[acyl-carrier protein]:malonyl-CoA C-acyltransferase(decarboxylating, oxoacyl- and enoyl-reducing), EC 1.3.1.9, 2.3.1.86
   H(+) + NADH(2-) + trans-Dec-2-enoyl-[acp] ⇌ decanoyl-[acyl-carrier protein] + NAD(+)  (intracellular)
   Genes: O3M_13865
   KEGG R04961

31. Tetradecanoyl-[acyl-carrier protein]:malonyl-CoA C-acyltransferase(decarboxylating, oxoacyl- and enoyl-reducing), EC 1.3.1.9, 2.3.1.86
   H(+) + NADH(2-) + trans-Tetradec-2-enoyl-[acp] ⇌ myristoyl-[acyl-carrier protein] + NAD(+)  (intracellular)
   Genes: O3M_13865
   KEGG R04966

32. Octanoyl-[acyl-carrier protein]:malonyl-CoA C-acyltransferase(decarboxylating, oxoacyl- and enoyl-reducing), EC 1.3.1.9, 2.3.1.86
   H(+) + NADH(2-) + trans-Oct-2-enoyl-[acp] ⇌ NAD(+) + octanoyl-[acyl-carrier protein]  (intracellular)
   Genes: O3M_13865
   KEGG R04958

33. Hexanoyl-[acyl-carrier protein]:malonyl-CoA C-acyltransferase(decarboxylating, oxoacyl- and enoyl-reducing), EC 1.3.1.9, 2.3.1.86
   H(+) + NADH(2-) + trans-Hex-2-enoyl-[acp] ⇌ Hexanoyl-[acp] + NAD(+)  (intracellular)
   Genes: O3M_13865
   KEGG R04955

34. hexanoyl-[acyl-carrier protein]:malonyl-[acyl-carrier-protein] C-acyltransferase (decarboxylating), EC 2.3.1.179, 2.3.1.180, 2.3.1.41, 2.3.1.85, 2.3.1.86
   CO(2) + 3-Oxooctanoyl-[acp] + holo-[acyl-carrier protein] ⇌ carboxyacetyl-[acyl-carrier protein] + Hexanoyl-[acp]  (intracellular)
   Genes: O3M_15060 or O3M_07830
   KEGG R04957

35. Hexanoyl-[acyl-carrier protein]:oxoacyl- and enoyl-reducing and thioester-hydrolysing), EC 1.3.1.10, 2.3.1.85
   H(+) + trans-Hex-2-enoyl-[acp] + NADPH ⇌ Hexanoyl-[acp] + NADP(+)  (intracellular)
   Genes: O3M_13865
   KEGG R04956

36. Octanoyl-[acyl-carrier protein]:malonyl-CoA C-acyltransferase(decarboxylating, oxoacyl- and enoyl-reducing and thioester-hydrolysing), EC 1.3.1.10, 2.3.1.85
   H(+) + trans-Oct-2-enoyl-[acp] + NADPH ⇌ NADP(+) + octanoyl-[acyl-carrier protein]  (intracellular)
   Genes: O3M_13865
   KEGG R04959

37. Butyryl-[acyl-carrier protein]:malonyl-CoA C-acyltransferase(decarboxylating, oxoacyl- and enoyl-reducing and thioester-hydrolysing), EC 1.3.1.10
   H(+) + But-2-enoyl-[acyl-carrier protein] + NADPH ⇌ Butyryl-[acp] + NADP(+)  (intracellular)
   Genes: O3M_13865
   KEGG R04430

38. butyryl-[acyl-carrier protein]:malonyl-[acyl-carrier-protein] C-acyltransferase (decarboxylating), EC 2.3.1.179, 2.3.1.180, 2.3.1.41, 2.3.1.85, 2.3.1.86
   CO(2) + 3-Oxohexanoyl-[acp] + holo-[acyl-carrier protein] ⇌ carboxyacetyl-[acyl-carrier protein] + Butyryl-[acp]  (intracellular)
   Genes: O3M_15060 or O3M_07830
   KEGG R04952

39. Butyryl-[acyl-carrier protein]:malonyl-CoA C-acyltransferase(decarboxylating, oxoacyl- and enoyl-reducing), EC 1.3.1.9, 2.3.1.86
   H(+) + NADH(2-) + But-2-enoyl-[acyl-carrier protein] ⇌ Butyryl-[acp] + NAD(+)  (intracellular)
   Genes: O3M_13865
   KEGG R04429

40. Octanoyl-[acyl-carrier protein]:malonyl-[acyl-carrier-protein] C-acyltransferase (decarboxylating), EC 2.3.1.179, 2.3.1.180, 2.3.1.41, 2.3.1.85, 2.3.1.86
   CO(2) + 3-Oxodecanoyl-[acp] + holo-[acyl-carrier protein] ⇌ carboxyacetyl-[acyl-carrier protein] + octanoyl-[acyl-carrier protein]  (intracellular)
   Genes: O3M_15060 or O3M_07830
   KEGG R04960

41. Malonyl-CoA:[acyl-carrier-protein] S-malonyltransferase, EC 2.3.1.0, 2.3.1.39, 2.3.1.85, 2.3.1.86
   CoA + carboxyacetyl-[acyl-carrier protein] ⇌ malonyl-CoA(5-) + holo-[acyl-carrier protein]  (intracellular)
   Genes: O3M_15075 or O3M_15830
   KEGG R01626

42. Acetyl-CoA:carbon-dioxide ligase (ADP-forming), EC 6.4.1.2
   H(+) + malonyl-CoA(5-) + ADP + phosphate ⇌ acetyl-CoA(4-) + ATP + bicarbonate  (intracellular)
   Genes: O3M_02730 or O3M_02735 or O3M_07865 or O3M_20545
   KEGG R00742

43. Palmitate:CoA ligase (AMP-forming), EC 6.2.1.12, 6.2.1.3
   diphosphate(3-) + AMP + palmitoyl-CoA ⇌ palmitate + CoA + ATP  (intracellular)
   Genes: O3M_10895
   KEGG R01280

Subsystem: Fatty acid biosynthesis